L-serine biosynthesis I in an organism that the file does not name
Subsystem of halo_metacyc_kegg (Halo-GEM), a genome-scale metabolic model of an organism that the file does not name. It holds 3 reactions and 3 genes.

1. 3-phosphoglycerate dehydrogenase;D-3-phosphoglycerate dehydrogenase (PGLYCDEHYDROG-RXN), EC 1.1.1.95
   3-phospho-D-glycerate + NAD+ <=> 3-phosphooxypyruvate + NADH + H+  (system)
   Genes: TD01GL003628

2. phosphoserine transaminase;phosphoserine aminotransferase;3-phosphoserine aminotransferase (PSERTRANSAM-RXN), EC 2.6.1.52
   2-oxoglutarate + O-phospho-L-serine <=> 3-phosphooxypyruvate + L-glutamate  (system)
   Genes: TD01GL002006

3. 3-phospho-L-serine phosphatase;3-phosphoserine phosphatase;L-3-phosphoserine phosphatase (RXN0-5114), EC 3.1.3.3
   O-phospho-L-serine + H2O => phosphate + L-serine  (system)
   Genes: TD01GL002399